# Cardiolipin Biosynthesis CL(i-15:0/18:2(9Z,11Z)/18:2(9Z,11Z)/i-20:0) (SMP0242367)

Organism: Homo sapiens
Category: Metabolite Pathway / Metabolic

## Description
Cardiolipin (CL) is an important component of the inner mitochondrial membrane where it constitutes about 20% of the total lipid composition. It is essential for the optimal function of numerous enzymes that are involved in mitochondrial energy metabolism (Wikipedia). Cardiolipin biosynthesis occurs mainly in the mitochondria, but there also exists an alternative synthesis route for CDP-diacylglycerol that takes place in the endoplasmic reticulum. This second route may supplement this pathway. All membrane-localized enzymes are coloured dark green in the image. First, dihydroxyacetone phosphate (or glycerone phosphate) from glycolysis is used by the cytosolic enzyme glycerol-3-phosphate dehydrogenase [NAD(+)] to synthesize sn-glycerol 3-phosphate. Second, the mitochondrial outer membrane enzyme glycerol-3-phosphate acyltransferase esterifies an acyl-group to the sn-1 position of sn-glycerol 3-phosphate to form 1-acyl-sn-glycerol 3-phosphate (lysophosphatidic acid or LPA). Third, the enzyme 1-acyl-sn-glycerol-3-phosphate acyltransferase converts LPA into phosphatidic acid (PA or 1,2-diacyl-sn-glycerol 3-phosphate) by esterifying an acyl-group to the sn-2 position of the glycerol backbone. PA is then transferred to the inner mitochondrial membrane to continue cardiolipin synthesis. Fourth, magnesium-dependent phosphatidate cytidylyltransferase catalyzes the conversion of PA into CDP-diacylglycerol. Fifth, CDP-diacylglycerol--glycerol-3-phosphate 3-phosphatidyltransferase synthesizes phosphatidylglycerophosphate (PGP). Sixth, phosphatidylglycerophosphatase and protein-tyrosine phosphatase dephosphorylates PGP to form phosphatidylglycerol (PG). Last, cardiolipin synthase catalyzes the synthesis of cardiolipin by transferring a phosphatidyl group from a second CDP-diacylglycerol to PG. It requires a divalent metal cation cofactor.

## Reactions among these elements
1. Dihydroxyacetone phosphate + NADH => Glycerol 3-phosphate + NAD; enzyme: Glycerol-3-phosphate dehydrogenase [NAD(+)], cytoplasmic (GPD1)
2. Isopentadecanoyl-CoA + Glycerol 3-phosphate => Coenzyme A + LysoPA(i-15:0/0:0); enzyme: Glycerol-3-phosphate acyltransferase

## Proteins
Glycerol-3-phosphate dehydrogenase [NAD(+)], cytoplasmic (GPD1, P21695); 1-Acyl-sn-glycerol-3-phosphate acyltransferase epsilon (AGPAT5, Q9NUQ2); Phosphatidate cytidylyltransferase 2 (CDS2, O95674); CDP-diacylglycerol--glycerol-3-phosphate 3-phosphatidyltransferase, mitochondrial (PGS1, Q32NB8); Phosphatidylglycerophosphatase and protein-tyrosine phosphatase 1 (PTPMT1, Q8WUK0); Cardiolipin synthase (CRLS1, Q9UJA2); Glycerol-3-phosphate acyltransferase

## Genes in the diagram
GPAM

## Metabolites
(9Z,11Z)-Octadecadienoyl-CoA; CDP-DG(18:2(9Z,11Z)/i-20:0); CDP-DG(i-15:0/18:2(9Z,11Z)); Coenzyme A; Cytidine monophosphate; Cytidine triphosphate; Dihydroxyacetone phosphate; Glycerol 3-phosphate; Hydrogen Ion; Isopentadecanoyl-CoA; LysoPA(i-15:0/0:0); NAD; NADH; PG(16:0/16:0); Phosphate; Pyrophosphate; Water

## References
PMID 16678169, PMID 21173190, PMID 22409430, PMID 16460752, PMID 24549054, PMID 7772607, PMID 14702039, PMID 17974005